One subsystem of 1041522.3 (emmamglass/ProbioticsAndWomensHealth), a genome-scale metabolic model of Mycobacterium colombiense CECT 3035: 13 reactions and 16 genes.
The model file names no subsystems; reactions are grouped by the subsystem or pathway that their identifiers have in BiGG, VMH, KEGG or MetaCyc, so a group may be only a fragment of its pathway.
Identifiers like mfu:LILAB_29305 are KEGG genes, often of other species, which seem to stand in for this genome's matching genes.

1. Molybdenum Cofactor Biosynthesis Protein 1, EC 4.1.99.18
   H2O + GTP -> 8-amino-2,12,12-trihydroxy-4,4a,5a,6,9,10,11,11a,12,12a-decahydro-[1,3,2]dioxaphosphinino[4',5':5,6]pyrano[3,2-g]pteridine 2-oxide + PPi + H+  (cytosol)
   Genes: mfu:LILAB_29305 or mchi:AN480_05510 or mtuh:I917_06110

2. Aminodeoxychorismate Synthase, EC 2.6.1.85
   L-Glutamine + Chorismate <-> ADC + L-Glutamate  (cytosol)
   Genes: rha:RHA1_ro06665 or mit:OCO_10000 or myo:OEM_00150

3. 7,8-dihydrofolate synthetase, EC 6.3.2.12, 6.3.2.17
   Dihydropteroate + ATP + L-Glutamate -> ADP + Phosphate + H+ + Dihydrofolate  (cytosol)
   Genes: mit:OCO_17880

4. Aminodeoxychorismate Lyase, EC 4.1.3.38
   ADC -> ABEE + Pyruvate + H+  (cytosol)
   Genes: mavi:RC58_16000

5. (2-amino-4-hydroxy-7,8-dihydropteridin-6-yl)methyl-diphosphate:4-aminobenzoate 2-amino-4-hydroxydihydropteridine-6-methenyltransferase, EC 2.5.1.15
   2-Amino-4-hydroxy-6-hydroxymethyl-7-8-dihydropteridinediphosphate + ABEE -> PPi + Dihydropteroate  (cytosol)
   Genes: mmal:CKJ54_06130 or mmal:CKJ54_02205

6. 2-Amino-4-hydroxy-6-hydroxymethyl-7,8-dihydropteridine:4-, EC 2.5.1.15
   6-hydroxymethyl dihydropterin + ABEE <-> H2O + Dihydropteroate  (cytosol)
   Genes: mmal:CKJ54_06130 or mmal:CKJ54_02205

7. Gtp 8,9-Hydrolase, EC 3.5.4.16
   H2O + GTP -> Formamidopyrimidine nucleoside triphosphate + H+  (cytosol)
   Genes: fnf:BSQ88_09570 or mit:OCO_04570

8. Formamidopyrimidine Nucleoside Triphosphate Amidohydrolase, EC 3.5.4.16
   H2O + Formamidopyrimidine nucleoside triphosphate <-> 2,5-Diaminopyrimidine nucleoside triphosphate + Formate + H+  (cytosol)
   Genes: fnf:BSQ88_09570 or mit:OCO_04570

9. 2,5-Diaminopyrimidine Nucleoside Triphosphate Mutase, EC 3.5.4.16
   2,5-Diaminopyrimidine nucleoside triphosphate <-> 2,5-Diamino-6-(5'-triphosphoryl-3',4'-trihydroxy-2'-oxopentyl)- amino-4-oxopyrimidine  (cytosol)
   Genes: fnf:BSQ88_09570 or mit:OCO_04570

10. 2-Amino-4-Hydroxy-6-(Erythro-1,2,3-Trihydroxypropyl) Dihydropteridine Triphosphate Hydrolase, EC 3.5.4.16
   2,5-Diamino-6-(5'-triphosphoryl-3',4'-trihydroxy-2'-oxopentyl)- amino-4-oxopyrimidine -> H2O + 7,8-Dihydroneopterin 3'-triphosphate  (cytosol)
   Genes: fnf:BSQ88_09570 or mit:OCO_04570

11. 2-Amino-4-Hydroxy-6-(Erythro-1,2,3-Trihydroxypropyl) Dihydropteridine Triphosphate Phosphohydrolase (Alkaline Optimum), EC 3.1.3.1
   7,8-Dihydroneopterin 3'-triphosphate + 3 H2O -> Dihydroneopterin + 3 Phosphate + 2 H+  (cytosol)
   Genes: llm:llmg_1854 or bac:BamMC406_4384

12. Dihydroneopterin Aldolase, EC 4.1.2.25
   Dihydroneopterin <-> Glycolaldehyde + 6-hydroxymethyl dihydropterin  (cytosol)
   Genes: mpa:MAP_0451

13. 2-amino-4-hydroxy-6-hydroxymethyldihydropteridine diphosphokinase, EC 2.7.6.3
   ATP + 6-hydroxymethyl dihydropterin <-> AMP + 2 H+ + 2-Amino-4-hydroxy-6-hydroxymethyl-7-8-dihydropteridinediphosphate  (cytosol)
   Genes: mavi:RC58_16935

Subsystem: Folate biosynthesis